Citric Acid Cycle in Bacillus subtilis subsp. subtilis str. 168
Subsystem of el1_transposed_filled_constrained (YahyaFarooqi/AntiGEM), a genome-scale metabolic model of Bacillus subtilis subsp. subtilis str. 168. It holds 5 reactions and 10 genes.
The model file names no subsystems; reactions are grouped by the subsystem or pathway that their identifiers have in BiGG, VMH, KEGG or MetaCyc, so a group may be only a fragment of its pathway.

reaction | equation | compartment | EC | gene rule | PMID
AKGDH: 2-Oxogluterate dehydrogenase | 2-Oxoglutarate + CoA + NAD+ → CO2 + NADH + Succinyl-CoA | cytosol | 1.2.1.52, 2.3.1.61, 1.8.1.4, 1.2.4.2 | odhA [BSU19370] and odhB [BSU19360] and pdhD [BSU14610] | -
SUCOAS: Succinyl-CoA synthetase (ADP-forming) | ATP + CoA + Succinate ⇌ ADP + Phosphate + Succinyl-CoA | cytosol | 6.2.1.5 | sucC [BSU16090] and sucD [BSU16100] | -
SUCD1: Succinate dehydrogenase | FAD + Succinate ⇌ FADH2 + Fumarate | cytosol | 1.3.5.1 | sdhC [BSU28450] and sdhA [BSU28440] and sdhB [BSU28430] | -
FUM: Fumarase | Fumarate + H2O ⇌ L-Malate | cytosol | 4.2.1.2 | fumC [BSU33040] | -
MDH: Malate dehydrogenase | L-Malate + NAD+ ⇌ H+ + NADH + Oxaloacetate | cytosol | 1.1.1.37, 1.1.1.299 | mdh [BSU29120] | -